One subsystem of 1031746.3 (emmamglass/PATHGENN), a genome-scale metabolic model of Campylobacter hyointestinalis subsp. hyointestinalis LMG 9260: 20 reactions and 28 genes.
The model file names no subsystems; reactions are grouped by the subsystem or pathway that their identifiers have in BiGG, VMH, KEGG or MetaCyc, so a group may be only a fragment of its pathway.
The model names genes by KEGG entries, such as chyo:CHH_0864. These are probably homologs, not this organism's own genes.

- tRNA(Pro) + L-Proline + ATP <-> L-Prolyl-tRNA(Pro) + PPi + AMP + 2 H+ in the cytosol. L-Proline:tRNA(Pro) ligase (AMP-forming) (EC 6.1.1.15), encoded by chyo:CHH_0864 or arh:AHiyo8_14170.
- L-Threonine + tRNA(Thr) + ATP <-> L-Threonyl-tRNA(Thr) + PPi + AMP + 2 H+ in the cytosol. L-Threonine:tRNA(Thr) ligase (AMP-forming) (EC 6.1.1.3), encoded by chyo:CHH_1689.
- tRNA(Tyr) + ATP + L-Tyrosine <-> L-Tyrosyl-tRNA(Tyr) + PPi + AMP + H+ in the cytosol. L-Tyrosine:tRNA(Tyr) ligase (AMP-forming) (EC 6.1.1.1), encoded by chyo:CHH_0560 or mbc:MYB_02065.
- tRNA(Phe) + ATP + L-Phenylalanine <-> L-Phenylalanyl-tRNA(Phe) + PPi + AMP + H+ in the cytosol. L-Phenylalanine:tRNA(Ala) ligase (AMP-forming) (EC 6.1.1.20), encoded by chyo:CHH_1262 or chyo:CHH_1263.
- L-Arginine + tRNA(Arg) + ATP <-> L-Arginyl-tRNA + PPi + AMP + H+ in the cytosol. Arginyl-tRNA synthetase (EC 6.1.1.19), encoded by chyo:CHH_0326.
- L-Leucine + tRNA(Leu) + ATP <-> PPi + AMP + H+ + L-Leucyl-tRNA in the cytosol. L-Leucine:tRNA(Leu) ligase (AMP-forming) (EC 6.1.1.4), encoded by chyo:CHH_1066.
- tRNA(Lys) + ATP + L-Lysine <-> L-Lysyl-tRNA + PPi + AMP in the cytosol. L-Lysine:tRNALys ligase (AMP-forming) (EC 6.1.1.6), encoded by chyo:CHH_0618 or ahk:NCTC10172_01115.
- tRNA(His) + ATP + L-Histidine <-> L-Histidyl-tRNA(His) + PPi + AMP + H+ in the cytosol. Histidyl-tRNA synthetase (EC 6.1.1.21), encoded by chyo:CHH_0956 or chyo:CHH_1441.
- ATP + Glycine + tRNA(Gly) <-> PPi + AMP + H+ + Glycyl-tRNA(Gly) in the cytosol. Glycine:tRNA(Gly) ligase (AMP-forming) (EC 6.1.1.14), encoded by chyo:CHH_0768 or chyo:CHH_1123.
- tRNA(Ile) + ATP + L-Isoleucine <-> L-Isoleucyl-tRNA(Ile) + PPi + AMP + H+ in the cytosol. Isoleucyl-tRNA synthetase (EC 6.1.1.5), encoded by chyo:CHH_0543 or gxl:H845_2502.
- L-Tryptophan + tRNA(Trp) + ATP <-> L-Tryptophanyl-tRNA(Trp) + PPi + AMP + H+ in the cytosol. L-Tryptophan -tRNA(Trp) ligase (AMP-forming) (EC 6.1.1.2), encoded by chyo:CHH_1347.
- tRNA(Met) + ATP + L-Methionine <-> PPi + AMP + H+ + L-Methionyl-tRNA in the cytosol. L-Methionine:tRNAMet ligase (AMP-forming) (EC 6.1.1.10), encoded by chyo:CHH_0724.
- tRNA(Asp) + ATP + L-Aspartate <-> L-Aspartyl-tRNA(Asp) + PPi + AMP + H+ in the cytosol. Aspartyl-tRNA synthetase (EC 6.1.1.12, 6.1.1.23), encoded by chyo:CHH_0568.
- tRNA(Ser) + ATP + L-Serine <-> L-Seryl-tRNA(Ser) + PPi + AMP + 2 H+ in the cytosol. L-Serine:tRNA(Ser) ligase (AMP-forming) (EC 6.1.1.11), encoded by chyo:CHH_1348.
- tRNA(Val) + ATP + L-Valine <-> L-Valyl-tRNA(Val) + PPi + AMP + H+ in the cytosol. L-Valine:tRNAVal ligase (AMP-forming) (EC 6.1.1.9), encoded by chyo:CHH_0812.
- tRNA(Ala) + ATP + L-Alanine <-> L-Alanyl-tRNA + PPi + AMP + H+ in the cytosol. Alanine---Trna Ligase (EC 6.1.1.7), encoded by chyo:CHH_1096.
- tRNA(Cys) + ATP + L-Cysteine <-> L-Cysteinyl-tRNA(Cys) + PPi + AMP + H+ in the cytosol. L-Cysteine:tRNA(Cys) ligase (AMP-forming) (EC 6.1.1.16), encoded by chyo:CHH_0717.
- tRNA(Gln) + ATP + L-Glutamate <-> Glu-tRNA(Gln) + PPi + AMP in the cytosol. Glutamate-Trna Ligase (Glutamyl-Trna Synthetase) (Glurs), Putative (EC 6.1.1.24), encoded by chyo:CHH_0407.
- H2O + ATP + L-Glutamine + Glu-tRNA(Gln) <-> Gln-tRNA(Gln) + ADP + Phosphate + L-Glutamate + H+ in the cytosol. Glu-Trna(Gln):L-Glutamine Amido-Ligase(Adp-Forming) (EC 6.3.5.7), encoded by chyo:CHH_0544 or chyo:CHH_0703 or chyo:CHH_0614.
- Asn-tRNA(Asn) + ADP + Phosphate + L-Glutamate + 2 H+ <-> Asp-tRNA(Asn) + H2O + ATP + L-Glutamine in the cytosol. Asp-tRNA(Asn):L-glutamine amido-ligase (ADP-forming) (EC 6.3.5.6), encoded by chyo:CHH_0544 or chyo:CHH_0703 or chyo:CHH_0614.

Genes: chyo:CHH_0864, arh:AHiyo8_14170, chyo:CHH_1689, chyo:CHH_0560, mbc:MYB_02065, chyo:CHH_1262, chyo:CHH_1263, chyo:CHH_0407, chyo:CHH_0326, chyo:CHH_1066, chyo:CHH_0618, ahk:NCTC10172_01115, chyo:CHH_0956, chyo:CHH_1441, chyo:CHH_0544, chyo:CHH_0703, chyo:CHH_0614, chyo:CHH_0768, chyo:CHH_1123, chyo:CHH_0543, gxl:H845_2502, chyo:CHH_1347, chyo:CHH_0724, chyo:CHH_0568, chyo:CHH_1348, chyo:CHH_0812, chyo:CHH_1096, chyo:CHH_0717

Subsystem: Aminoacyl-tRNA biosynthesis